MegaModel for ASV10516 from 3 GCFs (ModelSEED/ProjectNotebooks): Peptide metabolism
Organism: an organism or community that the file does not name
15 reactions and 6 genes.
The model file names no subsystems; reactions are grouped by the subsystem or pathway that their identifiers have in BiGG, VMH, KEGG or MetaCyc, so a group may be only a fragment of its pathway.

reaction | equation | compartment | EC | gene rule | PMID
Hydrolysis of L-alanyl-L-aspartate | L-alanyl-L-aspartate + H2O <=> L-alanine + L-aspartate | cytosol | 3.4.11.23 | CVAR_RS08905 or CVAR_RS12145 or CVAR_RS05995 or CVAR_RS09795 or CVAR_RS07975 or CVAR_RS04310 | -
Hydrolysis of L-alanyl-L-glutamine | L-alanyl-L-glutamine + H2O <=> L-alanine + L-glutamine | cytosol | 3.4.11.23 | CVAR_RS12145 or CVAR_RS08905 or CVAR_RS05995 or CVAR_RS09795 or CVAR_RS07975 or CVAR_RS04310 | -
Hydrolysis of L-alanyl-L-glutamate | L-alanyl-L-glutamate + H2O <=> L-alanine + L-glutamate | cytosol | 3.4.11.23 | CVAR_RS12145 or CVAR_RS08905 or CVAR_RS05995 or CVAR_RS09795 or CVAR_RS07975 or CVAR_RS04310 | -
Hydrolysis of L-alanylglycine | L-alanylglycine + H2O <=> L-alanine + Glycine | cytosol | 3.4.11.23 | CVAR_RS12145 or CVAR_RS08905 or CVAR_RS09795 or CVAR_RS05995 or CVAR_RS07975 or CVAR_RS04310 | -
Hydrolysis of L-alanyl-L-histidine | L-alanyl-L-histidine + H2O <=> L-histidine + L-alanine | cytosol | 3.4.11.23 | CVAR_RS12145 or CVAR_RS08905 or CVAR_RS05995 or CVAR_RS09795 or CVAR_RS07975 or CVAR_RS04310 | -
Hydrolysis of L-alanyl-L-leucine | L-alanyl-L-leucine + H2O <=> L-leucine + L-alanine | cytosol | 3.4.11.23 | CVAR_RS12145 or CVAR_RS08905 or CVAR_RS05995 or CVAR_RS09795 or CVAR_RS07975 or CVAR_RS04310 | -
Hydrolysis of L-alanyl-L-threonine | L-alanyl-L-threonine + H2O <=> L-threonine + L-alanine | cytosol | 3.4.11.23 | CVAR_RS08905 or CVAR_RS12145 or CVAR_RS09795 or CVAR_RS05995 or CVAR_RS07975 or CVAR_RS04310 | -
Hydrolysis of L-methionyl-L-alanine | L-methionyl-L-alanine + H2O <=> L-alanine + L-methionine | cytosol | 3.4.11.23 | CVAR_RS12145 or CVAR_RS08905 or CVAR_RS05995 or CVAR_RS09795 or CVAR_RS07975 or CVAR_RS04310 | -
Hydrolysis of Glycyl-L-methionine | Glycyl-L-methionine + H2O <=> Glycine + L-methionine | cytosol | 3.4.11.23 | CVAR_RS08905 or CVAR_RS12145 or CVAR_RS05995 or CVAR_RS09795 or CVAR_RS07975 or CVAR_RS04310 | -
Hydrolysis of Glycyl-L-asparagine | Glycyl-L-asparagine + H2O <=> L-asparagine + Glycine | cytosol | 3.4.11.23 | CVAR_RS12145 or CVAR_RS08905 or CVAR_RS05995 or CVAR_RS09795 or CVAR_RS07975 or CVAR_RS04310 | -
Hydrolysis of Glycyl-L-aspartate | Glycyl-L-aspartate + H2O <=> L-aspartate + Glycine | cytosol | 3.4.11.23 | CVAR_RS12145 or CVAR_RS08905 or CVAR_RS05995 or CVAR_RS09795 or CVAR_RS07975 or CVAR_RS04310 | -
Hydrolysis of Glycyl-L-glutamine | Glycyl-L-glutamine + H2O <=> L-glutamine + Glycine | cytosol | 3.4.11.23 | CVAR_RS08905 or CVAR_RS12145 or CVAR_RS09795 or CVAR_RS05995 or CVAR_RS07975 or CVAR_RS04310 | -
Hydrolysis of Glycyl-L-glutamate | Glycyl-L-glutamate + H2O <=> L-glutamate + Glycine | cytosol | 3.4.11.23 | CVAR_RS12145 or CVAR_RS08905 or CVAR_RS05995 or CVAR_RS09795 or CVAR_RS07975 or CVAR_RS04310 | -
Hydrolysis of Glycyl-L-tyrosine | Glycyl-L-tyrosine + H2O <=> L-tyrosine + Glycine | cytosol | 3.4.11.23 | CVAR_RS12145 or CVAR_RS08905 or CVAR_RS05995 or CVAR_RS09795 or CVAR_RS07975 or CVAR_RS04310 | -
Gly-Cys aminopeptidase | Gly-Cys + H2O => L-cysteine + Glycine | cytosol | - | CVAR_RS12145 or CVAR_RS08905 or CVAR_RS09795 or CVAR_RS05995 or CVAR_RS07975 or CVAR_RS04310 | -